Fluorobenzoate degradation in Acidimicrobium ferrooxidans (strain DSM 10331 / JCM 15462 / NBRC 103882 / ICP)
Subsystem of Path2Models BMID000000141888, a genome-scale metabolic model of Acidimicrobium ferrooxidans (strain DSM 10331 / JCM 15462 / NBRC 103882 / ICP). It holds 2 reactions and 2 genes.
The model assigns no subsystems; reactions are grouped by the KEGG pathway of their KEGG reaction, so a group may be only a fragment of its pathway. Arrows are two-way because the pipeline did not curate directions.

reaction | equation | compartment | EC | gene rule | PMID
4-fluoromuconolactone lactonohydrolase | H2O + 4-Fluoromuconolactone ⇌ 2 H(+) + maleylacetate + fluoride | intracellular | 3.1.1.45 | Afer_0185 or Afer_1783 | -
5-fluoromuconolactone lactonohydrolase | H2O + 5-Fluoromuconolactone ⇌ 2 H(+) + maleylacetate + fluoride | intracellular | 3.1.1.45 | Afer_0185 or Afer_1783 | -